Pathway: Arginine and proline metabolism - Helicobacter pylori SNT49
KEGG pathway hen00330
Organism: Helicobacter pylori SNT49 (Prokaryotes > Bacteria > Campylobacterota > Helicobacter)
Derived from the reference map by orthology, which does not show that the pathway is active here.
Class: Metabolism > Amino acid metabolism

## Proline degradation, proline => glutamate (module M00970, complete in this genome)
1. L-Proline => (S)-1-Pyrroline-5-carboxylate. L-Proline + Quinone <=> (S)-1-Pyrroline-5-carboxylate + Hydroquinone (R01253, EC 1.5.5.2). Catalysed by RHH-type transcriptional regulator, proline utilization regulon repressor / proline dehydrogenase / delta 1-pyrroline-5-carboxylate dehydrogenase: HPSNT_00245.
2. (S)-1-Pyrroline-5-carboxylate <=> L-Glutamate 5-semialdehyde. L-Glutamate 5-semialdehyde <=> (S)-1-Pyrroline-5-carboxylate + H2O (R03314). Non-enzymatic.
3. L-Glutamate 5-semialdehyde => L-Glutamate. L-Glutamate 5-semialdehyde + NADP+ + H2O <=> L-Glutamate + NADPH + H+ (R13148, EC 1.2.1.88). Catalysed by RHH-type transcriptional regulator, proline utilization regulon repressor / proline dehydrogenase / delta 1-pyrroline-5-carboxylate dehydrogenase: HPSNT_00245.

## Polyamine biosynthesis, arginine => agmatine => putrescine => spermidine (module M00133, partly present)
1. L-Arginine => Agmatine. L-Arginine <=> Agmatine + CO2 (R00566, EC 4.1.1.19). Catalysed by arginine decarboxylase: HPSNT_05115.
2. Agmatine => Putrescine. Reaction R01157. No gene is listed for this step.
3. New starting compound: S-Adenosyl-L-methionine => S-Adenosylmethioninamine. Reaction R00178. No gene is listed for this step.
4. S-Adenosylmethioninamine + Putrescine => Spermidine. S-Adenosylmethioninamine + Putrescine <=> 5'-Methylthioadenosine + Spermidine (R01920, EC 2.5.1.16). Catalysed by spermidine synthase: speE (HPSNT_04315).

## Further reactions
* (S)-1-Pyrroline-5-carboxylate <=> L-Proline. L-Proline + NADP+ <=> (S)-1-Pyrroline-5-carboxylate + NADPH + H+ (R01251, EC 1.5.1.2). Catalysed by pyrroline-5-carboxylate reductase: HPSNT_05775.
* (S)-1-Pyrroline-5-carboxylate <=> L-Proline. L-Proline + NAD+ <=> (S)-1-Pyrroline-5-carboxylate + NADH + H+ (R01248, EC 1.5.1.2). Catalysed by pyrroline-5-carboxylate reductase: HPSNT_05775.
* L-Arginine => L-Ornithine. L-Arginine + H2O <=> L-Ornithine + Urea (R00551, EC 3.5.3.1). Catalysed by arginase: HPSNT_07635.
* 4-Guanidinobutanamide => 4-Guanidinobutanoate. 4-Guanidinobutanamide + H2O <=> 4-Guanidinobutanoate + Ammonia (R03180, EC 3.5.1.4). Catalysed by amidase: amiE (HPSNT_01655).
* Agmatine => N-Carbamoylputrescine. Agmatine + H2O <=> N-Carbamoylputrescine + Ammonia (R01416, EC 3.5.3.12). Catalysed by agmatine deiminase: HPSNT_00225.
* N-Carbamoylputrescine => Putrescine. N-Carbamoylputrescine + H2O <=> Putrescine + CO2 + Ammonia (R01152, EC 3.5.1.53). Catalysed by N-carbamoylputrescine amidase: HPSNT_03915.
* Agmatine => N1-[(S)-3-amino-3-carboxypropyl]agmatine. N1-[(S)-3-amino-3-carboxypropyl]agmatine + NADP+ + H2O <=> Agmatine + L-Aspartate 4-semialdehyde + NADPH + H+ (R13291, EC 1.5.1.55). Catalysed by carboxyaminopropylagmatine dehydrogenase: HPSNT_07475.
* N1-[(S)-3-amino-3-carboxypropyl]agmatine => N1-(3-Aminopropyl)agmatine. N1-[(S)-3-amino-3-carboxypropyl]agmatine <=> N1-(3-Aminopropyl)agmatine + CO2 (R13284, EC 4.1.1.127). Catalysed by carboxyaminopropylagmatine decarboxylase: HPSNT_00090.
* L-Glutamate 5-semialdehyde => L-Glutamate. L-Glutamate 5-semialdehyde + NAD+ + H2O <=> L-Glutamate + NADH + H+ (R00245, EC 1.2.1.88). Catalysed by RHH-type transcriptional regulator, proline utilization regulon repressor / proline dehydrogenase / delta 1-pyrroline-5-carboxylate dehydrogenase: HPSNT_00245.
* (S)-1-Pyrroline-5-carboxylate => L-Glutamate. (S)-1-Pyrroline-5-carboxylate + NAD+ + 2 H2O <=> L-Glutamate + NADH + H+ (R00707, EC 1.2.1.88). Catalysed by RHH-type transcriptional regulator, proline utilization regulon repressor / proline dehydrogenase / delta 1-pyrroline-5-carboxylate dehydrogenase: HPSNT_00245.
* L-1-Pyrroline-3-hydroxy-5-carboxylate => Hydroxyproline. Hydroxyproline + NAD+ <=> L-1-Pyrroline-3-hydroxy-5-carboxylate + NADH + H+ (R03291, EC 1.5.1.2). Catalysed by pyrroline-5-carboxylate reductase: HPSNT_05775.
* L-1-Pyrroline-3-hydroxy-5-carboxylate => Hydroxyproline. Hydroxyproline + NADP+ <=> L-1-Pyrroline-3-hydroxy-5-carboxylate + NADPH + H+ (R03293, EC 1.5.1.2). Catalysed by pyrroline-5-carboxylate reductase: HPSNT_05775.
* L-4-Hydroxyglutamate semialdehyde => L-erythro-4-Hydroxyglutamate. L-erythro-4-Hydroxyglutamate + NADH + H+ <=> L-4-Hydroxyglutamate semialdehyde + NAD+ + H2O (R05051, EC 1.2.1.88). Catalysed by RHH-type transcriptional regulator, proline utilization regulon repressor / proline dehydrogenase / delta 1-pyrroline-5-carboxylate dehydrogenase: HPSNT_00245.
* L-erythro-4-Hydroxyglutamate => (4R)-4-Hydroxy-2-oxoglutarate. L-erythro-4-Hydroxyglutamate + 2-Oxoglutarate <=> (4R)-4-Hydroxy-2-oxoglutarate + L-Glutamate (R05052, EC 2.6.1.1). Catalysed by aspartate aminotransferase: HPSNT_03470.
* L-1-Pyrroline-3-hydroxy-5-carboxylate => L-erythro-4-Hydroxyglutamate. L-1-Pyrroline-3-hydroxy-5-carboxylate + NAD+ + 2 H2O <=> L-erythro-4-Hydroxyglutamate + NADH + H+ (R04444, EC 1.2.1.88). Catalysed by RHH-type transcriptional regulator, proline utilization regulon repressor / proline dehydrogenase / delta 1-pyrroline-5-carboxylate dehydrogenase: HPSNT_00245.
* L-1-Pyrroline-3-hydroxy-5-carboxylate => L-erythro-4-Hydroxyglutamate. L-1-Pyrroline-3-hydroxy-5-carboxylate + NADP+ + 2 H2O <=> L-erythro-4-Hydroxyglutamate + NADPH + H+ (R04445, EC 1.2.1.88). Catalysed by RHH-type transcriptional regulator, proline utilization regulon repressor / proline dehydrogenase / delta 1-pyrroline-5-carboxylate dehydrogenase: HPSNT_00245.

## Modules complete in this genome
* Proline degradation, proline => glutamate (M00970)
